Heme synthesis in Obesumbacterium proteus ATCC 12841
Subsystem of AGORA2 Obesumbacterium proteus ATCC 12841, a genome-scale metabolic model of Obesumbacterium proteus ATCC 12841, version 2.01. It holds 9 reactions and 8 genes.
Reactions are grouped by the subsystem they have in other AGORA2 strains.

- Fe2+ + Protoporphyrin -> 2 H+ + Protoheme in the cytoplasm. Ferrochelatase, Cytosol, encoded by M993_RS20170. MetaNetX MNXR70157.
- Farnesyl diphosphate + H2O + Protoheme -> Heme O + Diphosphate in the cytoplasm. Heme O synthase (EC 2.5.1.-), encoded by M993_RS14265. MetaNetX MNXR83103.
- L-Glutamate 1-semialdehyde <-> 5-Amino-4-oxopentanoate in the cytoplasm. glutamate-1-semialdehyde aminotransferase (EC 5.4.3.8), encoded by M993_RS08030. MetaNetX MNXR2422.
- 2 5-Amino-4-oxopentanoate -> 2 H2O + H+ + Porphobilinogen in the cytoplasm. Porphobilinogen Synthase (EC 4.2.1.24), encoded by M993_RS12410. Rhea 24067; KEGG R00036; MetaNetX MNXR103095.
- H2O + 4 Porphobilinogen -> Hydroxymethylbilane + 4 Ammonium in the cytoplasm. Hydroxymethylbilane Synthase (EC 2.5.1.61, 4.3.1.8), encoded by M993_RS12720. Rhea 13188; KEGG R00084; MetaNetX MNXR100658.
- Hydroxymethylbilane -> H2O + Uroporphyrinogen III in the cytoplasm. Uroporphyrinogen-Iii Synthase (EC 4.2.1.75), encoded by M993_RS12725. KEGG R03165; MetaNetX MNXR105139.
- 4 H+ + Uroporphyrinogen III -> 4 CO2 + Coproporphyrinogen III in the cytoplasm. Uroporphyrinogen Decarboxylase (Uroporphyrinogen Iii) (EC 4.1.1.37), encoded by M993_RS12225. KEGG R03197; MetaNetX MNXR105140.
- Coproporphyrinogen III + 2 H+ + O2 -> 2 CO2 + 2 H2O + Protoporphyrinogen IX in the cytoplasm. Coproporphyrinogen Oxidase (O2 Required) (EC 1.3.3.3), encoded by M993_RS20650. Rhea 18260; KEGG R03220; MetaNetX MNXR96880.
- UroporphyrinogenI + 4 H+ -> 4 CO2 + Coproporphyrinogen I in the cytoplasm. uroporphyrinogen decarboxylase (uroporphyrinogen I) (EC 4.1.1.37), encoded by M993_RS12225. MetaNetX MNXR5289.

Genes: M993_RS20650, M993_RS20170, M993_RS08030, M993_RS14265, M993_RS12720, M993_RS12410, M993_RS12725, M993_RS12225